1496.5993.PATRIC.KEGGprot.bhi (csbl/cdifficile_diet_interactions): Chlorocyclohexane and chlorobenzene degradation
Organism: an organism or community that the file does not name
7 reactions and 4 genes.
The model file names no subsystems; reactions are grouped by the subsystem or pathway that their identifiers have in BiGG, VMH, KEGG or MetaCyc, so a group may be only a fragment of its pathway.
Identifiers like mgy:MGMSRv2__3679 are KEGG genes, often of other species, which seem to stand in for this genome's matching genes.

1. 4-carboxymethylenebut-2-en-4-olide lactonohydrolase, EC 3.1.1.45
   trans-4-Carboxymethylenebut-2-en-4-olide + H2O ⇌ Maleylacetate + H+  (cytosol)
   Genes: mgy:MGMSRv2__3679 or pla:Plav_2252

2. 4-Carboxymethylenebut-2-en-4-olide lactonohydrolase, EC 3.1.1.45
   4-Carboxymethylenebut-2-en-4-olide + H2O ⇌ H+ + Maleylacetate  (cytosol)
   Genes: mgy:MGMSRv2__3679 or pla:Plav_2252

3. 4-carboxymethylenebut-2-en-4-olide lactonohydrolase, EC 3.1.1.45
   2,5-Dichloro-carboxymethylenebut-2-en-4-olide + H2O → 2,5-Dichloro-4-oxohex-2-enedioate + H+  (cytosol)
   Genes: mgy:MGMSRv2__3679 or pla:Plav_2252

4. 2,3,5-trichlorodienelactone lactonohydrolase, EC 3.1.1.45
   2,3,5-Trichlorodienelactone + H2O → 2,3,5-Trichloromaleylacetate + H+  (cytosol)
   Genes: mgy:MGMSRv2__3679 or pla:Plav_2252

5. Chloroacetic acid halidohydrolase, EC 3.8.1.2, 3.8.1.3
   Chloroacetic acid + H2O ⇌ Glycolate + H+ + Cl-  (cytosol)
   Genes: cdf:CD630_17350

6. rxn03691, EC 5.5.1.1
   3-Chloro-cis,cis-muconate + H+ ⇌ Protoanemonin + CO2 + Cl-  (cytosol)
   Genes: bkw:BkAM31D_16425

7. Protoanemonin lactonohydrolase, EC 3.1.1.45
   Protoanemonin + H2O ⇌ cis-Acetylacrylate + H+  (cytosol)
   Genes: mgy:MGMSRv2__3679 or pla:Plav_2252

Genes: mgy:MGMSRv2__3679, pla:Plav_2252, cdf:CD630_17350, bkw:BkAM31D_16425